Path2Models BMID000000140996: Galactose metabolism
Organism: Yarrowia lipolytica (strain CLIB 122 / E 150)
14 reactions and 11 genes.
The model assigns no subsystems; reactions are grouped by the KEGG pathway of their KEGG reaction, so a group may be only a fragment of its pathway. Arrows are two-way because the pipeline did not curate directions.

- alpha-D-glucose 6-phosphate(2-) <=> alpha-D-glucose 1-phosphate(2-) in the intracellular. alpha-D-Glucose 1-phosphate 1,6-phosphomutase (EC 5.4.2.10, 5.4.2.2, 5.4.2.5, 5.4.2.6, 5.4.2.8), encoded by YALI0E02090g or YALI0E02244g.
- H(+) + diphosphate(3-) + UDP-D-glucose(2-) <=> H(+) + UTP (3-) + alpha-D-glucose 1-phosphate(2-) in the intracellular. UTP:alpha-D-glucose-1-phosphate uridylyltransferase (EC 2.7.7.9), encoded by YALI0A02310g.
- alpha-D-galactose 1-phosphate(2-) + UDP-D-glucose(2-) <=> alpha-D-glucose 1-phosphate(2-) + UDP-alpha-D-galactose in the intracellular. UDP-glucose:alpha-D-galactose-1-phosphate uridylyltransferase (EC 2.7.7.12), encoded by YALI0F23947g.
- UDP-D-glucose(2-) <=> UDP-alpha-D-galactose in the intracellular. UDP-glucose 4-epimerase (EC 5.1.3.2), encoded by YALI0E26829g.
- H(+) + diphosphate(3-) + UDP-alpha-D-galactose <=> H(+) + UTP (3-) + alpha-D-galactose 1-phosphate(2-) in the intracellular. UTP:alpha-D-galactose-1-phosphate uridylyltransferase (EC 2.7.7.10), encoded by YALI0F23947g.
- H(+) + alpha-D-galactose 1-phosphate(2-) + ADP <=> ATP + D-galactopyranose in the intracellular. ATP:D-galactose 1-phosphotransferase (EC 2.7.1.6), encoded by YALI0C13090g.
- 2 H(+) + D-tagatose 1,6-bisphosphate + UDP <=> UTP (3-) + D-tagatofuranose 6-phosphate(2-) in the intracellular. UTP:D-Tagatose 6-phosphate 1-phosphotransferase (EC 2.7.1.11), encoded by YALI0D16357g.
- H(+) + D-tagatose 1,6-bisphosphate + ADP <=> ATP + D-tagatofuranose 6-phosphate(2-) in the intracellular. ATP:D-tagatose-6-phosphate 1-phosphotransferase (EC 2.7.1.11, 2.7.1.144, 2.7.1.145, 2.7.1.56), encoded by YALI0D16357g.
- 2 H(+) + D-tagatose 1,6-bisphosphate + CDP <=> CTP(3-) + D-tagatofuranose 6-phosphate(2-) in the intracellular. CTP:D-Tagatose 6-phosphate 1-phosphotransferase (EC 2.7.1.11), encoded by YALI0D16357g.
- 2 H(+) + D-tagatose 1,6-bisphosphate + IDP <=> ITP(3-) + D-tagatofuranose 6-phosphate(2-) in the intracellular. ITP:D-Tagatose 6-phosphate 1-phosphotransferase (EC 2.7.1.11), encoded by YALI0D16357g.
- H(+) + alpha-D-glucose 6-phosphate(2-) + ADP <=> ATP + alpha-D-glucose in the intracellular. ATP:alpha-D-glucose 6-phosphotransferase (EC 2.7.1.1, 2.7.1.2), encoded by YALI0B22308g or YALI0E15488g or YALI0E20207g.
- H2O + alpha-D-glucose 6-phosphate(2-) <=> phosphate + alpha-D-glucose in the intracellular. alpha-D-Glucose 6-phosphate phosphohydrolase (EC 3.1.3.9), encoded by YALI0B22308g or YALI0E15488g or YALI0E20207g.
- stachyose + H2O <=> beta-D-fructofuranose + manninotriose in the intracellular. Stachyose fructohydrolase (EC 3.2.1.26), encoded by YALI0E26719g.
- H2O + raffinose <=> melibiose + beta-D-fructofuranose in the intracellular. Raffinose fructohydrolase (EC 3.2.1.26), encoded by YALI0E26719g.